EMBL GEMs Agrobacterium rhizogenes OK036: Fructose and mannose metabolism
Organism: Agrobacterium rhizogenes OK036
3 reactions and 5 genes.
The model file names no subsystems; reactions are grouped by the subsystem or pathway that their identifiers have in BiGG, VMH, KEGG or MetaCyc, so a group may be only a fragment of its pathway.

- D-Fructose 1-phosphate ⇌ Dihydroxyacetone phosphate + D-Glyceraldehyde in the cytosol. D Fructose 1 phosphate D glyceraldehyde 3 phosphate lyase (EC 4.1.2.13), encoded by WP_034484319.1 or WP_034484643.1.
- GTP + H+ + D-Mannose 1-phosphate → GDP-D-mannose + Diphosphate in the cytosol. Mannose 1 phosphate guanylyltransferase (EC 2.7.7.13), encoded by WP_034481364.1.
- NAD+ + D-Sorbitol → D-Fructose + H+ + NADH in the cytosol. D sorbitol dehydrogenase  D fructose producing (EC 1.1.1.15), encoded by WP_034479578.1 or WP_034486432.1.